2702.338 (emmamglass/bacterialvaginosis_interactions): Galactose metabolism
Organism: Gardnerella vaginalis
3 reactions and 5 genes.
The model file names no subsystems; reactions are grouped by the subsystem or pathway that their identifiers have in BiGG, VMH, KEGG or MetaCyc, so a group may be only a fragment of its pathway.
Identifiers like gwc:GWCH70_0704 are KEGG genes, often of other species, which seem to stand in for this genome's matching genes.

- Sucrose + H2O <=> D-Fructose + ALPHA-D-GLUCOSE in the cytosol. Sucrose Alpha-Glucohydrolase (EC 3.2.1.10, 3.2.1.20, 3.2.1.26), encoded by gwc:GWCH70_0704 or gva:HMPREF0424_1332.
- UDP-glucose <=> UDP-galactose in the cytosol. 4-epimerase (EC 5.1.3.2), encoded by gva:HMPREF0424_1119.
- UDP-galactose <=> UDP-D-galacto-1,4-furanose in the cytosol. UDP-D-galactopyranose furanomutase (EC 5.4.99.9), encoded by gva:HMPREF0424_1179 or lacy:A4V08_23345.

Genes: gwc:GWCH70_0704, gva:HMPREF0424_1332, gva:HMPREF0424_1119, gva:HMPREF0424_1179, lacy:A4V08_23345